Path2Models BMID000000141801: Retinol metabolism
Organism: Bordetella avium (strain 197N)
3 reactions and 5 genes.
The model assigns no subsystems; reactions are grouped by the KEGG pathway of their KEGG reaction, so a group may be only a fragment of its pathway. Arrows are two-way because the pipeline did not curate directions.

1. retinol:NAD+ oxidoreductase (MNXR4592_i), EC 1.1.1.1, 1.1.1.105
   H(+) + NADH(2-) + retinal <=> all-trans-retinol + NAD(+)  (intracellular)
   Genes: BAV0490 or BAV3289

2. retinol: NADP+ oxidoreductase (MNXR4593_i), EC 1.1.1.-, 1.1.1.105, 1.1.1.300
   H(+) + retinal + NADPH <=> all-trans-retinol + NADP(+)  (intracellular)
   Genes: BAV0490 or BAV3289

3. retinyl-palmitate palmitohydrolase (MNXR6164_i), EC 3.1.1.-, 3.1.1.1, 3.1.1.13, 3.1.1.21, 3.1.1.3, 3.1.1.64
   H2O + all-trans-retinyl palmitate <=> H(+) + palmitate + all-trans-retinol  (intracellular)
   Genes: MetaCyc_GCKI_1632_MONOMER or MetaCyc_GCKI_3049_MONOMER or MetaCyc_GCKI_3365_MONOMER